One subsystem of MCF7_ecModel_deletions_AcCoA (SysBioChalmers/EnzymeConstrained_humanModels), a genome-scale metabolic model of Homo sapiens: 47 reactions and 16 genes.

1. (arm)
   glycine + NAD+ + THF → pmet_HMR_3923  (mitochondria)
   Genes: DLD or GCSH or AMT

2. (arm)
   dihydrofolate + H+ + NADH → pmet_HMR_4332  (cytosol)
   Genes: DHFR2 or DHFR

3. (arm)
   dihydrofolate + H+ + NADPH → pmet_HMR_4333  (cytosol)
   Genes: DHFR2 or DHFR

4. (arm)
   dihydrofolate + H+ + NADPH → pmet_HMR_4335  (mitochondria)
   Genes: DHFR2 or DHFR

5. (arm)
   ATP + formate + THF → pmet_HMR_4340  (mitochondria)
   Genes: MTHFD2 or MTHFD1L or MTHFD2L

6. (arm)
   10-formyl-THF + H+ → pmet_HMR_4505  (mitochondria)
   Genes: MTHFD2 or MTHFD1L or MTHFD2L

7. (arm)
   folate + H+ + NADH → pmet_HMR_4654  (cytosol)
   Genes: DHFR2 or DHFR

8. (arm)
   folate + H+ + NADPH → pmet_HMR_4655  (cytosol)
   Genes: DHFR2 or DHFR

9. (arm)
   folate + H+ + NADPH → pmet_HMR_4656  (mitochondria)
   Genes: DHFR2 or DHFR

10. (No1)
   5-formyl-THF [cytosol] + glutamate [cytosol] + 0.0143926 prot_O95954 [extracellular] → N-formimino-L-glutamate [cytosol] + THF [cytosol]
   Genes: FTCD

11. (No1)
   ATP [cytosol] + formate [cytosol] + THF [cytosol] + 4.56871e-05 prot_P11586 [extracellular] → 10-formyl-THF [cytosol] + ADP [cytosol] + Pi [cytosol]
   Genes: MTHFD1

12. (No1)
   10-formyl-THF [cytosol] + H2O [cytosol] + NADP+ [cytosol] + 0.000277778 prot_Q3SY69 [extracellular] → CO2 [cytosol] + H+ [cytosol] + NADPH [cytosol] + THF [cytosol]
   Genes: ALDH1L2

13. (reversible) (arm)
   NAD+ + THF → pmet_HMR_4332_REV  (cytosol)
   Genes: DHFR2 or DHFR

14. (reversible) (arm)
   NADP+ + THF → pmet_HMR_4333_REV  (cytosol)
   Genes: DHFR2 or DHFR

15. (No1)
   10-formyl-THF [cytosol] + H+ [cytosol] + 2.07297e-06 prot_P11586 [extracellular] → 5,10-methenyl-THF [cytosol] + H2O [cytosol]
   Genes: MTHFD1

16. (No1)
   5,10-methenyl-THF [cytosol] + NH3 [cytosol] + 0.0143926 prot_O95954 [extracellular] → 5-formiminotetrahydrofolate [cytosol] + H+ [cytosol]
   Genes: FTCD

17. (reversible) (No1)
   5-formiminotetrahydrofolate [cytosol] + H+ [cytosol] + 0.0143926 prot_O95954 [extracellular] → 5,10-methenyl-THF [cytosol] + NH3 [cytosol]
   Genes: FTCD

18. (No1)
   5,10-methenyl-THF [cytosol] + NADPH [cytosol] + 2.07297e-06 prot_P11586 [extracellular] → 5,10-methylene-THF [cytosol] + NADP+ [cytosol]
   Genes: MTHFD1

19. (No1)
   5,10-methylene-THF [cytosol] + H+ [cytosol] + NADPH [cytosol] + 1.73611e-06 prot_P42898 [extracellular] → 5-methyl-THF [cytosol] + NADP+ [cytosol]
   Genes: MTHFR

20. (No1)
   5,10-methylene-THF [cytosol] + H+ [cytosol] + NADH [cytosol] + 1.73611e-06 prot_P42898 [extracellular] → 5-methyl-THF [cytosol] + NAD+ [cytosol]
   Genes: MTHFR

21. (reversible) (No1)
   5,10-methylene-THF [cytosol] + NADP+ [cytosol] + 2.77778e-05 prot_P11586 [extracellular] → 5,10-methenyl-THF [cytosol] + NADPH [cytosol]
   Genes: MTHFD1

22. (No1)
   5,10-methenyl-THF [cytosol] + NADH [cytosol] + 2.07297e-06 prot_P11586 [extracellular] → 5,10-methylene-THF [cytosol] + NAD+ [cytosol]
   Genes: MTHFD1

23. (reversible) (No1)
   5,10-methylene-THF [cytosol] + NAD+ [cytosol] + 2.04248e-06 prot_P11586 [extracellular] → 5,10-methenyl-THF [cytosol] + NADH [cytosol]
   Genes: MTHFD1

24. (reversible) (No1)
   5,10-methenyl-THF [cytosol] + H2O [cytosol] + 2.07297e-06 prot_P11586 [extracellular] → 10-formyl-THF [cytosol] + H+ [cytosol]
   Genes: MTHFD1

25. (No1)
   10-formyl-THF-glu(7) + H2O + 5.76302e-06 prot_Q92820 → 10-formyl-THF-glu(6) + glutamate  (extracellular)
   Genes: GGH

26. (No1)
   10-formyl-THF-glu(6) + H2O + 5.76302e-06 prot_Q92820 → 10-formyl-THF-glu(5) + glutamate  (extracellular)
   Genes: GGH

27. (No1)
   10-formyl-THF-glu(5) + 4 H2O + 5.76302e-06 prot_Q92820 → 10-formyl-THF + 4 glutamate  (extracellular)
   Genes: GGH

28. (No1)
   H2O + heptaglutamyl-folate(DHF) + 5.76302e-06 prot_Q92820 → glutamate + hexaglutamyl-folate(DHF)  (extracellular)
   Genes: GGH

29. (No1)
   H2O + hexaglutamyl-folate(DHF) + 5.76302e-06 prot_Q92820 → glutamate + pentaglutamyl-folate(DHF)  (extracellular)
   Genes: GGH

30. (No1)
   4 H2O + pentaglutamyl-folate(DHF) + 5.76302e-06 prot_Q92820 → dihydrofolate + 4 glutamate  (extracellular)
   Genes: GGH

31. (No1)
   H2O + heptaglutamyl-folate(THF) + 5.76302e-06 prot_Q92820 → glutamate + hexaglutamyl-folate(THF)  (extracellular)
   Genes: GGH

32. (No1)
   H2O + hexaglutamyl-folate(THF) + 5.76302e-06 prot_Q92820 → glutamate + pentaglutamyl-folate(THF)  (extracellular)
   Genes: GGH

33. (No1)
   4 H2O + pentaglutamyl-folate(THF) + 5.76302e-06 prot_Q92820 → 4 glutamate + THF  (extracellular)
   Genes: GGH

34. (No1)
   5-formyl-THF [cytosol] + ATP [cytosol] + H+ [cytosol] + 0.000277778 prot_P49914 [extracellular] → 5,10-methenyl-THF [cytosol] + ADP [cytosol] + Pi [cytosol]
   Genes: MTHFS

35. (No1)
   formate [cytosol] + NAD+ [cytosol] + 0.000277778 prot_Q3SY69 [extracellular] → CO2 [cytosol] + H+ [cytosol] + NADH [cytosol]
   Genes: ALDH1L2

36. (reversible) (arm)
   NADP+ + THF → pmet_HMR_4335_REV  (mitochondria)
   Genes: DHFR2 or DHFR

37. (reversible) (arm)
   dihydrofolate + NAD+ → pmet_HMR_4654_REV  (cytosol)
   Genes: DHFR2 or DHFR

38. (reversible) (arm)
   dihydrofolate + NADP+ → pmet_HMR_4655_REV  (cytosol)
   Genes: DHFR2 or DHFR

39. (No1)
   dihydrobiopterin [cytosol] + H+ [cytosol] + NADH [cytosol] + 9.92063e-07 prot_P09417 [extracellular] → NAD+ [cytosol] + tetrahydrobiopterin [cytosol]
   Genes: QDPR

40. (reversible) (No1)
   NAD+ [cytosol] + tetrahydrobiopterin [cytosol] + 1.38889e-06 prot_P09417 [extracellular] → dihydrobiopterin [cytosol] + H+ [cytosol] + NADH [cytosol]
   Genes: QDPR

41. (arm)
   5,10-methenyl-THF + NADH → pmet_HMR_4440  (mitochondria)
   Genes: MTHFD2 or PRPF31 or MTHFD2L

42. (No1)
   5,10-methenyl-THF [mitochondria] + NADPH [mitochondria] + 2.07297e-06 prot_P13995 [extracellular] → 5,10-methylene-THF [mitochondria] + NADP+ [mitochondria]
   Genes: MTHFD2

43. (reversible) (arm)
   5,10-methylene-THF + NAD+ → pmet_HMR_4440_REV  (mitochondria)
   Genes: MTHFD2 or PRPF31 or MTHFD2L

44. (reversible) (No1)
   5,10-methylene-THF [mitochondria] + NADP+ [mitochondria] + 2.07297e-06 prot_P13995 [extracellular] → 5,10-methenyl-THF [mitochondria] + NADPH [mitochondria]
   Genes: MTHFD2

45. (No1)
   5,10-methenyl-THF [mitochondria] + H2O [mitochondria] + 1.32908e-05 prot_P48728 [extracellular] → 5-formyl-THF [mitochondria] + H+ [mitochondria]
   Genes: AMT

46. (No1)
   5-formyl-THF [mitochondria] + ATP [mitochondria] + H+ [mitochondria] + 0.000277778 prot_P49914 [extracellular] → 5,10-methenyl-THF [mitochondria] + ADP [mitochondria] + Pi [mitochondria]
   Genes: MTHFS

47. (reversible) (arm)
   5,10-methenyl-THF + H2O → pmet_HMR_4505_REV  (mitochondria)
   Genes: MTHFD2 or MTHFD1L or MTHFD2L

Subsystem: Folate metabolism